AGORA2 Helicobacter pylori Hp H 9: Phenylalanine metabolism
Organism: Helicobacter pylori Hp H 9
10 reactions and 12 genes.
Reactions are grouped by the subsystem they have in other AGORA2 strains.

reaction | equation | compartment | EC | gene rule | PMID
DDPA: 3-deoxy-D-arabino-heptulosonate 7-phosphate synthetase | D-Erythrose 4-phosphate + H2O + Phosphoenolpyruvate -> 2-Dehydro-3-deoxy-D-arabino-heptonate 7-phosphate + phosphate | cytoplasm | 4.1.2.15 | AYS65_RS00600 and unknown genes | -
DHQS: 3-dehydroquinate synthase | 2-Dehydro-3-deoxy-D-arabino-heptonate 7-phosphate -> 3-Dehydroquinate + phosphate | cytoplasm | 4.2.3.4 | AYS65_RS01350 or WP_001156346.1 | -
DHQTi: 3-dehydroquinate dehydratase, irreversible | 3-Dehydroquinate -> 3-Dehydroshikimate + H2O | cytoplasm | 4.2.1.10 | AYS65_RS01965 or WP_000699284.1 | -
SHK3Dr: shikimate dehydrogenase | 3-Dehydroshikimate + H+ + NADPH <-> NADP+ + Shikimate | cytoplasm | 1.1.1.25 | AYS65_RS05960 or WP_000769591.1 | -
SHKK: shikimate kinase | ATP + Shikimate -> ADP + H+ + Shikimate 5-phosphate | cytoplasm | 2.7.1.71 | 992062.3.151_1.peg | -
PSCVT: 3-phosphoshikimate 1-carboxyvinyltransferase | Phosphoenolpyruvate + Shikimate 5-phosphate <-> 5-O-(1-Carboxyvinyl)-3-phosphoshikimate + phosphate | cytoplasm | 2.5.1.19 | 992062.3.749_6.peg | -
CHORS: chorismate synthase | 5-O-(1-Carboxyvinyl)-3-phosphoshikimate -> chorismate + phosphate | cytoplasm | 4.2.3.5 | 992062.3.642_9.peg | -
CHORM: chorismate mutase | chorismate -> Prephenate | cytoplasm | 5.4.99.5 | 992062.3.289_10.peg | -
LARGNAT: L-arogenate:2-oxoglutarate aminotransferase | L-Arogenate + Oxaloacetate <-> L-aspartate + Prephenate | cytoplasm | 2.6.1.57 | 992062.3.649_21.peg | -
PHETA1: Phenylalanine Transaminase | 2-Oxoglutarate + L-phenylalanine <-> L-glutamate + keto-phenylpyruvate | cytoplasm | 2.6.1.1, 2.6.1.42, 2.6.1.5, 2.6.1.57, 2.6.1.58, 2.6.1.9 | 992062.3.649_21.peg | -

Genes: 992062.3.289_10.peg, 992062.3.642_9.peg, AYS65_RS00600, AYS65_RS01350, WP_001156346.1, AYS65_RS01965, WP_000699284.1, 992062.3.649_21.peg, 992062.3.749_6.peg, AYS65_RS05960, WP_000769591.1, 992062.3.151_1.peg